Phenylalanine, tyrosine and tryptophan biosynthesis - Saccharolobus solfataricus SARC-C
KEGG pathway ssof00400
Organism: Saccharolobus solfataricus SARC-C (Prokaryotes > Archaea > Thermoproteota > Saccharolobus)
Derived from the reference map by orthology, which does not show that the pathway is active here.
Class: Metabolism > Amino acid metabolism

[Shikimate pathway, phosphoenolpyruvate + erythrose-4P => chorismate (module M00022, complete in this genome)]
1. Phosphoenolpyruvate + D-Erythrose 4-phosphate => 2-Dehydro-3-deoxy-D-arabino-heptonate 7-phosphate. Phosphoenolpyruvate + D-Erythrose 4-phosphate + H2O <=> 2-Dehydro-3-deoxy-D-arabino-heptonate 7-phosphate + Orthophosphate (R01826, EC 2.5.1.54). Catalysed by 3-deoxy-7-phosphoheptulonate synthase: aroF (SULC_1321).
2. 2-Dehydro-3-deoxy-D-arabino-heptonate 7-phosphate => 3-Dehydroquinate. 2-Dehydro-3-deoxy-D-arabino-heptonate 7-phosphate <=> 3-Dehydroquinate + Orthophosphate (R03083, EC 4.2.3.4). Catalysed by 3-dehydroquinate synthase: SULC_1322.
3. 3-Dehydroquinate <=> 3-Dehydroshikimate. 3-Dehydroquinate <=> 3-Dehydroshikimate + H2O (R03084, EC 4.2.1.10). Catalysed by 3-dehydroquinate dehydratase I: SULC_1327.
4. 3-Dehydroshikimate <=> Shikimate. Shikimate + NADP+ <=> 3-Dehydroshikimate + NADPH + H+ (R02413, EC 1.1.1.25). Catalysed by shikimate dehydrogenase: SULC_1323.
5. Shikimate => Shikimate 3-phosphate. ATP + Shikimate <=> ADP + Shikimate 3-phosphate (R02412, EC 2.7.1.71). Catalysed by shikimate kinase: SULC_1325.
6. Shikimate 3-phosphate <=> 5-O-(1-Carboxyvinyl)-3-phosphoshikimate. Phosphoenolpyruvate + Shikimate 3-phosphate <=> Orthophosphate + 5-O-(1-Carboxyvinyl)-3-phosphoshikimate (R03460, EC 2.5.1.19). Catalysed by 3-phosphoshikimate 1-carboxyvinyltransferase: aroA (SULC_1326).
7. 5-O-(1-Carboxyvinyl)-3-phosphoshikimate => Chorismate. 5-O-(1-Carboxyvinyl)-3-phosphoshikimate <=> Chorismate + Orthophosphate (R01714, EC 4.2.3.5). Catalysed by chorismate synthase: SULC_1324.

[Tryptophan biosynthesis, chorismate => tryptophan (module M00023, complete in this genome)]
1. Chorismate => Anthranilate. Chorismate + Ammonia <=> Anthranilate + Pyruvate + H2O (R00985, EC 4.1.3.27). Catalysed by anthranilate synthase component I: SULC_1904; anthranilate synthase component II: SULC_1905. Alternatively: Chorismate + L-Glutamine <=> Anthranilate + Pyruvate + L-Glutamate (R00986, EC 4.1.3.27). Catalysed by anthranilate synthase component I: SULC_1904; anthranilate synthase component II: SULC_1905.
2. Anthranilate <=> N-(5-Phospho-D-ribosyl)anthranilate. N-(5-Phospho-D-ribosyl)anthranilate + Diphosphate <=> Anthranilate + 5-Phospho-alpha-D-ribose 1-diphosphate (R01073, EC 2.4.2.18). Catalysed by anthranilate phosphoribosyltransferase: trpD (SULC_1902).
3. N-(5-Phospho-D-ribosyl)anthranilate <=> 1-(2-Carboxyphenylamino)-1-deoxy-D-ribulose 5-phosphate (R03509, EC 5.3.1.24). Catalysed by phosphoribosylanthranilate isomerase: SULC_1903.
4. 1-(2-Carboxyphenylamino)-1-deoxy-D-ribulose 5-phosphate <=> Indoleglycerol phosphate. 1-(2-Carboxyphenylamino)-1-deoxy-D-ribulose 5-phosphate <=> Indoleglycerol phosphate + CO2 + H2O (R03508, EC 4.1.1.48). Catalysed by indole-3-glycerol phosphate synthase: trpC (SULC_1906).
5. Indoleglycerol phosphate <=> L-Tryptophan. L-Serine + Indoleglycerol phosphate <=> L-Tryptophan + D-Glyceraldehyde 3-phosphate + H2O (R02722, EC 4.2.1.20). Catalysed by tryptophan synthase alpha chain: SULC_1901; tryptophan synthase beta chain: SULC_1900, SULC_2143.

[Phenylalanine biosynthesis, chorismate => phenylpyruvate => phenylalanine (module M00024, partly present)]
1. Chorismate <=> Prephenate (R01715, EC 5.4.99.5). Catalysed by chorismate mutase / prephenate dehydrogenase: SULC_1320.
2. Prephenate => Phenylpyruvate. Prephenate <=> Phenylpyruvate + H2O + CO2 (R01373, EC 4.2.1.51). Catalysed by prephenate dehydratase: SULC_1262.
3. Phenylpyruvate <=> L-Phenylalanine. L-Phenylalanine + 2-Oxoglutarate <=> Phenylpyruvate + L-Glutamate (R00694, EC 2.6.1.1, 2.6.1.9). Catalysed by aspartate aminotransferase: SULC_1907; histidinol-phosphate aminotransferase: SULC_1470, hisC (SULC_1683).

[Tyrosine biosynthesis, chorismate => HPP => tyrosine (module M00025, partly present)]
1. Chorismate <=> Prephenate. Reaction R01715 (SULC_1320), as in step 1 of module M00024.
2. Prephenate <=> 3-(4-Hydroxyphenyl)pyruvate. Prephenate + NAD+ <=> 3-(4-Hydroxyphenyl)pyruvate + CO2 + NADH + H+ (R01728, EC 1.3.1.12). Catalysed by chorismate mutase / prephenate dehydrogenase: SULC_1320.
3. 3-(4-Hydroxyphenyl)pyruvate <=> L-Tyrosine. L-Tyrosine + 2-Oxoglutarate <=> 3-(4-Hydroxyphenyl)pyruvate + L-Glutamate (R00734, EC 2.6.1.1, 2.6.1.9). Catalysed by aspartate aminotransferase: SULC_1907; histidinol-phosphate aminotransferase: SULC_1470, hisC.

[Further reactions]
- L-Arogenate => L-Phenylalanine. L-Arogenate <=> L-Phenylalanine + H2O + CO2 (R00691, EC 4.2.1.51). Catalysed by prephenate dehydratase: SULC_1262.
- Indoleglycerol phosphate <=> Indole. Indoleglycerol phosphate <=> Indole + D-Glyceraldehyde 3-phosphate (R02340, EC 4.2.1.20). Catalysed by tryptophan synthase alpha chain: SULC_1901; tryptophan synthase beta chain: SULC_1900, SULC_2143.
- Indole => L-Tryptophan. L-Serine + Indole <=> L-Tryptophan + H2O (R00674, EC 4.2.1.20). Catalysed by tryptophan synthase alpha chain: SULC_1901; tryptophan synthase beta chain: SULC_1900, SULC_2143.

[Modules complete in this genome]
- Shikimate pathway, phosphoenolpyruvate + erythrose-4P => chorismate (M00022)
- Tryptophan biosynthesis, chorismate => tryptophan (M00023)
